One subsystem of E. coli iJR904 (bioasp/meneco-pp), a genome-scale metabolic model of an organism or community that the file does not name: 12 reactions.
The model file names no subsystems; reactions are grouped by the subsystem or pathway that their identifiers have in BiGG, VMH, KEGG or MetaCyc, so a group may be only a fragment of its pathway.

- S-Adenosyl-L-homocysteine + H2O => S-Ribosyl-L-homocysteine + Adenine in the cytosol. S-adenosylhomocysteine nucleosidase (EC 3.2.2.9), no gene assigned.
- S-Ribosyl-L-homocysteine => 4,5-dihydroxy-2,3-pentanedione + hcys-L in the cytosol. S-ribosylhomocysteine cleavage enzyme (EC 4.4.1.21), no gene assigned.
- 4,5-dihydroxy-2,3-pentanedione => H2O + 4-hydroxy-5-methyl-3(2H)-furanone in the cytosol. 4,5-dihydroxy-2,3-pentanedione cyclization (spontaneous), no gene assigned.
- hcys-L + S-Methyl-L-methionine => H+ + 2 met-L in the cytosol. Homocysteine Methyltransferase (EC 2.1.1.10), no gene assigned.
- ATP C10H12N5O13P3 + H2O + met-L => Diphosphate + Phosphate + S-Adenosyl-L-methionine in the cytosol. Methionine adenosyltransferase (EC 2.5.1.6), no gene assigned.
- Hydrogen peroxide + met-L => metsox-S-L + H2O in the cytosol. Methionine oxidation (spontaneous), no gene assigned.
- metsox-S-L + Reduced thioredoxin => H2O + Oxidized thioredoxin + met-L in the cytosol. L-methionine-S-oxide reductase (EC 1.8.4.13, 1.8.4.14), no gene assigned.
- 5-Methyltetrahydrofolate + hcys-L => H+ + 5,6,7,8-Tetrahydrofolate + met-L in the cytosol. Methionine synthase (EC 2.1.1.13), no gene assigned.
- hom-L + Succinyl-CoA => O-Succinyl-L-homoserine + CoA in the cytosol. Homoserine O-succinyltransferase (EC 2.3.1.46), no gene assigned.
- cys-L + O-Succinyl-L-homoserine => Succinate + H+ + cyst-L in the cytosol. O-succinylhomoserine lyase (L-cysteine) (EC 2.5.1.48), no gene assigned.
- cyst-L + H2O => Pyruvate + hcys-L + Ammonium in the cytosol. Cystathionine b-lyase (EC 4.4.1.8), no gene assigned.
- metsox-R-L + Reduced thioredoxin => H2O + Oxidized thioredoxin + met-L in the cytosol. L-methionine-R-sulfoxide reductase (EC 1.8.4.14), no gene assigned.

Subsystem: Methionine Metabolism